bc1016 (lanl/metconsin): Streptomycin biosynthesis
Organism: an organism or community that the file does not name
4 reactions.
The model file names no subsystems; reactions are grouped by the subsystem or pathway that their identifiers have in BiGG, VMH, KEGG or MetaCyc, so a group may be only a fragment of its pathway.

- TTP + Glucose-1-phosphate -> PPi + dTDPglucose in the cytosol. dTTP:alpha-D-glucose-1-phosphate thymidylyltransferase (EC 2.7.7.24), no gene assigned. Rhea 15228; KEGG R02328; MetaNetX MNXR99846, MNXR140045.
- dTDPglucose -> H2O + dTDP-4-oxo-6-deoxy-D-glucose in the cytosol. dTDPglucose 4,6-hydro-lyase (EC 4.2.1.46), no gene assigned. Rhea 17224; KEGG R06513; MetaNetX MNXR104761.
- dTDP-4-oxo-6-deoxy-D-glucose -> dTDP-4-oxo-L-rhamnose in the cytosol. dTDP-4-dehydro-6-deoxy-D-glucose 3,5-epimerase (EC 5.1.3.13), no gene assigned. Rhea 16972; KEGG R06514; MetaNetX MNXR104759.
- dTDP-4-oxo-L-rhamnose + H+ + NADPH -> NADP + dTDP-rhamnose in the cytosol. dTDP-6-deoxy-L-mannose:NADP+ 4-oxidoreductase (EC 1.1.1.133), no gene assigned. Rhea 21799; KEGG R02777; MetaNetX MNXR141963, MNXR104760.